EC_HMR_wBiomass (SysBioChalmers/EnzymeConstrained_humanModels): Carnitine shuttle (peroxisomal)
Organism: Homo sapiens
8 reactions and 2 genes.
The model file names no subsystems; reactions are grouped by the subsystem or pathway that their identifiers have in BiGG, VMH, KEGG or MetaCyc, so a group may be only a fragment of its pathway.

reaction | equation | compartment | EC | gene rule | PMID
HMR_3027 | L-carnitine [cytosol] + malonyl-carnitin [peroxisome] -> L-carnitine [peroxisome] + malonyl-carnitin [cytosol] | several | - | - | -
(reversible) | L-carnitine [peroxisome] + malonyl-carnitin [cytosol] -> L-carnitine [cytosol] + malonyl-carnitin [peroxisome] | several | - | - | -
HMR_3029 | L-carnitine [cytosol] + O-acetylcarnitine [peroxisome] -> L-carnitine [peroxisome] + O-acetylcarnitine [cytosol] | several | - | - | -
(reversible) | L-carnitine [peroxisome] + O-acetylcarnitine [cytosol] -> L-carnitine [cytosol] + O-acetylcarnitine [peroxisome] | several | - | - | -
HMR_3033 | L-carnitine [cytosol] + L-octanoylcarnitine [peroxisome] -> L-carnitine [peroxisome] + L-octanoylcarnitine [cytosol] | several | - | (SLC25A20) or (SLC25A29) | -
(reversible) | L-carnitine [peroxisome] + L-octanoylcarnitine [cytosol] -> L-carnitine [cytosol] + L-octanoylcarnitine [peroxisome] | several | - | (SLC25A20) or (SLC25A29) | -
HMR_3035 | L-carnitine [cytosol] + O-propanoylcarnitine [peroxisome] -> L-carnitine [peroxisome] + O-propanoylcarnitine [cytosol] | several | - | (SLC25A20) or (SLC25A29) | -
(reversible) | L-carnitine [peroxisome] + O-propanoylcarnitine [cytosol] -> L-carnitine [cytosol] + O-propanoylcarnitine [peroxisome] | several | - | (SLC25A20) or (SLC25A29) | -